O-Antigen repeat unit biosynthesis - Mycobacterium tuberculosis variant bovis AF2122/97
KEGG pathway mbo00542
Organism: Mycobacterium tuberculosis variant bovis AF2122/97 (Prokaryotes > Bacteria > Actinomycetota > Mycobacterium)
Projected from a reference pathway through KEGG orthologs, so not all of it need apply to this organism.
Class: Metabolism > Glycan biosynthesis and metabolism

[Genes]
* rfe (BQ2027_MB1334): probable undecapaprenyl-phosphate alpha-n-acetylglucosaminyltransferase rfe (udp-glcnac transferase) [K02851; EC 2.7.8.33, 2.7.8.35]
